KBase model GCF_000215105.1: Fatty acid biosynthesis
Organism: Isoptericola variabilis 225
29 reactions and 15 genes.
The model file names no subsystems; reactions are grouped by the subsystem or pathway that their identifiers have in BiGG, VMH, KEGG or MetaCyc, so a group may be only a fragment of its pathway.

- ATP + H2CO3 + Holo-[carboxylase] <=> ADP + Phosphate + H+ + Carboxybiotin-carboxyl-carrier protein in the cytosol. biotin-carboxyl-carrier-protein:carbon-dioxide ligase (ADP-forming) (EC 6.3.4.14), encoded by ISOVA_RS04930. KEGG R04385.
- NADH + 2 H+ + (2E)-Dodecenoyl-[acp] => NAD + Dodecanoyl-ACP in the cytosol. Dodecanoyl-[acyl-carrier protein]:malonyl-CoA C-acyltransferase(decarboxylating, oxoacyl- and enoyl-reducing) (EC 1.3.1.9, 2.3.1.86), encoded by ISOVA_RS06965. KEGG R04724.
- Dodecanoyl-ACP + Malonyl-acyl-carrierprotein- => CO2 + 3-oxotetradecanoyl-acp + ACP in the cytosol. dodecanoyl-[acyl-carrier-protein]:malonyl-[acyl-carrier-protein] C-acyltransferase (decarboxylating) (EC 2.3.1.179, 2.3.1.180, 2.3.1.41), encoded by ISOVA_RS00430 and ISOVA_RS09675 and ISOVA_RS09665 and ISOVA_RS02530. KEGG R04726.
- NADP + HMA <=> NADPH + 3-oxotetradecanoyl-acp in the cytosol. (3R)-3-Hydroxytetradecanoyl-[acyl-carrier-protein]:NADP+ oxidoreductase (EC 1.1.1.100, 2.3.1.85, 2.3.1.86), encoded by ISOVA_RS01665 and ISOVA_RS13940 and ISOVA_RS07095 and ISOVA_RS06960 and ISOVA_RS03530. KEGG R04566.
- CoA + H+ + hexadecanoyl-acp <=> Palmitoyl-CoA + ACP in the cytosol. [Acyl-carrier-protein] acetyltransferase, encoded by ISOVA_RS09660.
- H+ + Malonyl-CoA + ACP <=> CoA + Malonyl-acyl-carrierprotein- in the cytosol. Malonyl-CoA:[acyl-carrier-protein] S-malonyltransferase (EC 2.3.1.39, 2.3.1.85, 2.3.1.86), encoded by ISOVA_RS09660. KEGG R01626.
- Butyryl-ACP + Malonyl-acyl-carrierprotein- => CO2 + 3-Oxohexanoyl-[acp] + ACP in the cytosol. butyryl-[acyl-carrier protein]:malonyl-[acyl-carrier-protein] C-acyltransferase (decarboxylating) (EC 2.3.1.179, 2.3.1.180, 2.3.1.41), encoded by ISOVA_RS09665 and ISOVA_RS09675 and ISOVA_RS02530 and ISOVA_RS00430. KEGG R04952.
- NADP + D-3-Hydroxyhexanoyl-[acp] <=> NADPH + 3-Oxohexanoyl-[acp] in the cytosol. (3R)-3-Hydroxyhexanoyl-[acyl-carrier-protein]:NADP+ oxidoreductase (EC 1.1.1.100, 2.3.1.85, 2.3.1.86), encoded by ISOVA_RS01665 and ISOVA_RS13940 and ISOVA_RS07095 and ISOVA_RS06960 and ISOVA_RS03530. KEGG R04953.
- Acetyl-CoA + ACP <=> CoA + Acetyl-ACP in the cytosol. acetyl-CoA:[acyl-carrier-protein] S-acetyltransferase (EC 2.3.1.179, 2.3.1.180, 2.3.1.38), encoded by ISOVA_RS09665 and ISOVA_RS09675 and ISOVA_RS02530 and ISOVA_RS00430. KEGG R01624.
- Malonyl-acyl-carrierprotein- + Acetyl-ACP => CO2 + Acetoacetyl-ACP + ACP in the cytosol. Acyl-[acyl-carrier-protein]:malonyl-[acyl-carrier-protein] C-acyltransferase (decarboxylating) (EC 2.3.1.179, 2.3.1.180, 2.3.1.41), encoded by ISOVA_RS00430 and ISOVA_RS09675 and ISOVA_RS09665 and ISOVA_RS02530. KEGG R04355.
- NADP + (R)-3-Hydroxybutanoyl-[acyl-carrier protein] <=> NADPH + Acetoacetyl-ACP in the cytosol. (3R)-3-Hydroxybutanoyl-[acyl-carrier protein]:NADP+ oxidoreductase (EC 1.1.1.100, 2.3.1.85, 2.3.1.86), encoded by ISOVA_RS01665 and ISOVA_RS13940 and ISOVA_RS07095 and ISOVA_RS06960 and ISOVA_RS03530. KEGG R04533.
- H2O + 2 NADP + CO2 + Myristoyl-ACP + ACP => 2 NADPH + 2 H+ + Dodecanoyl-ACP + Malonyl-acyl-carrierprotein- in the cytosol. fatty-acyl-ACP synthase (n-C14:0ACP), mitochondrial, no gene assigned.
- H+ + Hexanoyl-ACP + Malonyl-acyl-carrierprotein- => CO2 + 3-oxooctanoyl-acp + ACP in the cytosol. hexanoyl-[acyl-carrier protein]:malonyl-[acyl-carrier-protein] C-acyltransferase (decarboxylating) (EC 2.3.1.179, 2.3.1.180, 2.3.1.41), encoded by ISOVA_RS00430 and ISOVA_RS09675 and ISOVA_RS09665 and ISOVA_RS02530. KEGG R04957.
- NADP + (R)-3-Hydroxyoctanoyl-[acyl-carrier protein] <=> NADPH + H+ + 3-oxooctanoyl-acp in the cytosol. (3R)-3-Hydroxyoctanoyl-[acyl-carrier-protein]:NADP+ oxidoreductase (EC 1.1.1.100, 2.3.1.85, 2.3.1.86), encoded by ISOVA_RS01665 and ISOVA_RS13940 and ISOVA_RS07095 and ISOVA_RS06960 and ISOVA_RS03530. KEGG R04536.
- Decanoyl-ACP + Malonyl-acyl-carrierprotein- => CO2 + 3-oxododecanoyl-acp + ACP in the cytosol. Decanoyl-[acyl-carrier protein]:malonyl-[acyl-carrier-protein] C-acyltransferase (decarboxylating) (EC 2.3.1.179, 2.3.1.180, 2.3.1.41), encoded by ISOVA_RS00430 and ISOVA_RS09675 and ISOVA_RS09665 and ISOVA_RS02530. KEGG R04963.
- NADP + D-3-Hydroxydodecanoyl-[acp] <=> NADPH + 3-oxododecanoyl-acp in the cytosol. (3R)-3-Hydroxydodecanoyl-[acyl-carrier-protein]:NADP+ oxidoreductase (EC 1.1.1.100, 2.3.1.85, 2.3.1.86), encoded by ISOVA_RS01665 and ISOVA_RS13940 and ISOVA_RS07095 and ISOVA_RS06960 and ISOVA_RS03530. KEGG R04964.
- Myristoyl-ACP + Malonyl-acyl-carrierprotein- => CO2 + 3-oxohexadecanoyl-acp + ACP in the cytosol. Tetradecanoyl-[acyl-carrier protein]:malonyl-[acyl-carrier-protein] C-acyltransferase (decarboxylating) (EC 2.3.1.179, 2.3.1.180, 2.3.1.41), encoded by ISOVA_RS00430 and ISOVA_RS09675 and ISOVA_RS09665 and ISOVA_RS02530. KEGG R04968.
- NADP + R-3-hydroxypalmitoyl-acyl-carrierprotein- <=> NADPH + 3-oxohexadecanoyl-acp in the cytosol. (3R)-3-Hydroxypalmitoyl-[acyl-carrier-protein]:NADP+ oxidoreductase (EC 1.1.1.100, 2.3.1.85, 2.3.1.86), encoded by ISOVA_RS01665 and ISOVA_RS13940 and ISOVA_RS07095 and ISOVA_RS06960 and ISOVA_RS03530. KEGG R04543.
- Octanoyl-ACP + Malonyl-acyl-carrierprotein- => CO2 + 3-oxodecanoyl-acp + ACP in the cytosol. Octanoyl-[acyl-carrier protein]:malonyl-[acyl-carrier-protein] C-acyltransferase (decarboxylating) (EC 2.3.1.179, 2.3.1.180, 2.3.1.41), encoded by ISOVA_RS00430 and ISOVA_RS09675 and ISOVA_RS09665 and ISOVA_RS02530. KEGG R04960.
- NADP + (R)-3-Hydroxydecanoyl-[acyl-carrier protein] <=> NADPH + H+ + 3-oxodecanoyl-acp in the cytosol. (3R)-3-Hydroxydecanoyl-[acyl-carrier-protein]:NADP+ oxidoreductase (EC 1.1.1.100, 2.3.1.85, 2.3.1.86), encoded by ISOVA_RS01665 and ISOVA_RS13940 and ISOVA_RS07095 and ISOVA_RS06960 and ISOVA_RS03530. KEGG R04534.
- NADH + 2 H+ + (2E)-Decenoyl-[acp] => NAD + Decanoyl-ACP in the cytosol. Decanoyl-[acyl-carrier protein]:malonyl-CoA C-acyltransferase(decarboxylating, oxoacyl- and enoyl-reducing) (EC 1.3.1.9, 2.3.1.86), encoded by ISOVA_RS06965. KEGG R04961.
- NADH + 2 H+ + But-2-enoyl-[acyl-carrier protein] => NAD + Butyryl-ACP in the cytosol. Butyryl-[acyl-carrier protein]:malonyl-CoA C-acyltransferase(decarboxylating, oxoacyl- and enoyl-reducing) (EC 1.3.1.9, 2.3.1.86), encoded by ISOVA_RS06965. KEGG R04429.
- NADH + H+ + (2E)-Octadecenoyl-[acp] <=> NAD + Stearoyl-[acyl-carrier protein] in the cytosol. rxn07579 (EC 1.3.1.-, 1.3.1.9), encoded by ISOVA_RS06965. KEGG R07765.
- ATP + CoA + hexadecenoate => PPi + AMP + Hexadecenoyl-CoA in the cytosol. fatty-acid--CoA ligase (hexadecenoate), peroxisomal, encoded by ISOVA_RS05540 and ISOVA_RS02185 and ISOVA_RS09165.
- NADH + H+ + (2E)-Octenoyl-[acp] => NAD + Octanoyl-ACP in the cytosol. Octanoyl-[acyl-carrier protein]:malonyl-CoA C-acyltransferase(decarboxylating, oxoacyl- and enoyl-reducing) (EC 1.3.1.9, 2.3.1.86), encoded by ISOVA_RS06965. KEGG R04958.
- ATP + CoA + Palmitate => PPi + AMP + H+ + Palmitoyl-CoA in the cytosol. Palmitate:CoA ligase (AMP-forming) (EC 6.2.1.3), encoded by ISOVA_RS02185 and ISOVA_RS09165 and ISOVA_RS05540. KEGG R01280.
- NADH + H+ + (2E)-Hexadecenoyl-[acp] => NAD + hexadecanoyl-acp in the cytosol. Hexadecanoyl-[acyl-carrier protein]:malonyl-CoA C-acyltransferase(decarboxylating, oxoacyl- and enoyl-reducing) (EC 1.3.1.9, 2.3.1.86), encoded by ISOVA_RS06965. KEGG R04969.
- NADH + 2 H+ + (2E)-Tetradecenoyl-[acp] => NAD + Myristoyl-ACP in the cytosol. Tetradecanoyl-[acyl-carrier protein]:malonyl-CoA C-acyltransferase(decarboxylating, oxoacyl- and enoyl-reducing) (EC 1.3.1.9, 2.3.1.86), encoded by ISOVA_RS06965. KEGG R04966.
- NADH + H+ + (2E)-Hexenoyl-[acp] => NAD + Hexanoyl-ACP in the cytosol. Hexanoyl-[acyl-carrier protein]:malonyl-CoA C-acyltransferase(decarboxylating, oxoacyl- and enoyl-reducing) (EC 1.3.1.9, 2.3.1.86), encoded by ISOVA_RS06965. KEGG R04955.